Path2Models BMID000000141584: Selenocompound metabolism
Organism: Bacillus thuringiensis subsp. finitimus (strain YBT-020)
12 reactions and 15 genes.
The model assigns no subsystems; reactions are grouped by the KEGG pathway of their KEGG reaction, so a group may be only a fragment of its pathway. Arrows are two-way because the pipeline did not curate directions.

1. Hydrogen selenide:NADP+ oxidoreductase, EC 1.8.1.2, 1.8.1.9
   2 H(+) + 3 H2O + 3 NADP(+) + hydrogen selenide <-> 5 H(+) + selenous acid + 3 NADPH  (intracellular)
   Genes: YBT020_02230 or YBT020_08120 or YBT020_24195 or YBT020_25665

2. L-selenocysteine selenide-lyase (L-alanine-forming), EC 4.4.1.16
   H(+) + L-alanine zwitterion + an oxidized electron acceptor + hydrogen selenide <-> AH2 + L-selenocysteine zwitterion  (intracellular)
   Genes: YBT020_24720

3. O-phosphorylhomoserine:selenocysteine Se-(3-amino-3-carboxypropyl)transferase, EC 2.5.1.-, 2.5.1.48
   H(+) + O-phosphonato-L-homoserine(2-) + L-selenocysteine zwitterion <-> H(+) + L-selenocystathionine + phosphate  (intracellular)
   Genes: YBT020_20970

4. O4-succinyl-L-homoserine:L-selenocysteine Se-(3-amino-3-carboxypropyl)transferase, EC 2.5.1.48
   H(+) + L-selenocystathionine + succinate(2-) <-> L-selenocysteine zwitterion + O-succinyl-L-homoserinate(1-)  (intracellular)
   Genes: YBT020_20970

5. Selenocystathionine L-homocysteine-lyase (deaminating), EC 4.4.1.8
   2 H(+) + NH4(+) + pyruvate + selenohomocysteine <-> 2 H(+) + L-selenocystathionine + H2O  (intracellular)
   Genes: YBT020_20975 or YBT020_21535 or YBT020_24095

6. ATP:selenate adenylyltransferase, EC 2.7.7.4
   2 H(+) + selenic acid + ATP <-> 2 H(+) + diphosphate(3-) + adenosine 5'-phosphoselenate  (intracellular)
   Genes: YBT020_07760

7. Selenomethionine:tRNAMet ligase (AMP-forming), EC 6.1.1.10
   diphosphate(3-) + AMP + Sem-tRNA(Met) <-> L-selenomethionine + ATP + tRNA(Met)  (intracellular)
   Genes: YBT020_00175

8. Selenomethionine methanethiol-lyase (deaminating), EC 4.4.1.1, 4.4.1.11
   NH4(+) + 2-oxobutanoate + methylselenol <-> L-selenomethionine + H2O  (intracellular)
   Genes: YBT020_22900

9. 5-methyltetrahydropteroyltri-L-glutamate:L-selenohomocysteine Se-methyltransferase, EC 2.1.1.13, 2.1.1.14
   5 H(+) + L-selenomethionine + tetrahydropteroyltri-L-glutamate(4-) <-> 5 H(+) + selenohomocysteine + 5-methyltetrahydropteroyltri-L-glutamate(4-)  (intracellular)
   Genes: YBT020_19690 or YBT020_20960

10. Se-methyl-L-selenocysteine methaneselenol-lyase (deaminating; pyruvate-forming), EC 4.4.1.16
   H2O + Se-methyl-L-selenocysteine zwitterion <-> NH4(+) + pyruvate + methylselenol  (intracellular)
   Genes: YBT020_24720

11. methaneselenol:NADP+ oxidoreductase, EC 1.8.1.9
   2 H2O + 2 NADP(+) + methylselenol <-> 2 H(+) + Methylselenic acid + 2 NADPH  (intracellular)
   Genes: YBT020_02230 or YBT020_08120 or YBT020_24195 or YBT020_25665

12. selenophosphate:L-seryl-tRNASec selenium transferase, EC 2.9.1.1
   H(+) + phosphate + L-selenocysteinyl-tRNA(Sec) <-> selenophosphate + L-seryl-tRNA(Sec)  (intracellular)
   Genes: YBT020_23905

Genes: YBT020_02230, YBT020_08120, YBT020_24195, YBT020_25665, YBT020_22900, YBT020_00175, YBT020_20970, YBT020_24720, YBT020_07760, YBT020_23905, YBT020_20975, YBT020_21535, YBT020_24095, YBT020_19690, YBT020_20960